Cardiolipin Biosynthesis CL(18:1(9Z)/22:5(7Z,10Z,13Z,16Z,19Z)/22:6(4Z,7Z,10Z,13Z,16Z,19Z)/22:6(4Z,7Z,10Z,13Z,16Z,19Z)) (SMP0071132, PW072148)

Organism: Mus musculus
Category: Metabolite Pathway / Metabolic
Propagated by homology from SMP0029236

Description:
Cardiolipin (CL) is an important component of the inner mitochondrial membrane where it constitutes about 20% of the total lipid composition. It is essential for the optimal function of numerous enzymes that are involved in mitochondrial energy metabolism (Wikipedia). Cardiolipin biosynthesis occurs mainly in the mitochondria, but there also exists an alternative synthesis route for CDP-diacylglycerol that takes place in the endoplasmic reticulum. This second route may supplement this pathway. All membrane-localized enzymes are coloured dark green in the image. First, dihydroxyacetone phosphate (or glycerone phosphate) from glycolysis is used by the cytosolic enzyme glycerol-3-phosphate dehydrogenase [NAD(+)] to synthesize sn-glycerol 3-phosphate. Second, the mitochondrial outer membrane enzyme glycerol-3-phosphate acyltransferase esterifies an acyl-group to the sn-1 position of sn-glycerol 3-phosphate to form 1-acyl-sn-glycerol 3-phosphate (lysophosphatidic acid or LPA). Third, the enzyme 1-acyl-sn-glycerol-3-phosphate acyltransferase converts LPA into phosphatidic acid (PA or 1,2-diacyl-sn-glycerol 3-phosphate) by esterifying an acyl-group to the sn-2 position of the glycerol backbone. PA is then transferred to the inner mitochondrial membrane to continue cardiolipin synthesis. Fourth, magnesium-dependent phosphatidate cytidylyltransferase catalyzes the conversion of PA into CDP-diacylglycerol. Fifth, CDP-diacylglycerol--glycerol-3-phosphate 3-phosphatidyltransferase synthesizes phosphatidylglycerophosphate (PGP). Sixth, phosphatidylglycerophosphatase and protein-tyrosine phosphatase dephosphorylates PGP to form phosphatidylglycerol (PG). Last, cardiolipin synthase catalyzes the synthesis of cardiolipin by transferring a phosphatidyl group from a second CDP-diacylglycerol to PG. It requires a divalent metal cation cofactor.

Reactions and transport:
1. NADH + Dihydroxyacetone phosphate + Hydrogen Ion => NAD + Glycerol 3-phosphate; enzyme: Glycerol-3-phosphate dehydrogenase [NAD(+)], cytoplasmic (Gpd1)
2. Oleoyl-CoA + Glycerol 3-phosphate => Coenzyme A + LPA(18:1(9Z)/0:0); enzyme: Glycerol-3-phosphate acyltransferase 1, mitochondrial (Gpam)
3. Clupanodonoyl-CoA + LPA(18:1(9Z)/0:0) => Coenzyme A + PA(18:1(9Z)/22:5(7Z,10Z,13Z,16Z,19Z)); enzyme: 1-acyl-sn-glycerol-3-phosphate acyltransferase epsilon (Agpat5)
4. Transport: PA(18:1(9Z)/22:5(7Z,10Z,13Z,16Z,19Z)) [Mitochondrial Outer Membrane] => PA(18:1(9Z)/22:5(7Z,10Z,13Z,16Z,19Z)) [Mitochondrial Inner Membrane]
5. Cytidine triphosphate + PA(18:1(9Z)/22:5(7Z,10Z,13Z,16Z,19Z)) => CDP-DG(18:1(9Z)/22:5(7Z,10Z,13Z,16Z,19Z)) + Pyrophosphate; enzyme: Phosphatidate cytidylyltransferase 2 (Cds2); EC 2.7.7.41
6. CDP-DG(18:1(9Z)/22:5(7Z,10Z,13Z,16Z,19Z)) + Glycerol 3-phosphate => Cytidine monophosphate + PGP(18:1(9Z)/22:5(7Z,10Z,13Z,16Z,19Z)); enzyme: CDP-diacylglycerol--glycerol-3-phosphate 3-phosphatidyltransferase, mitochondrial (Pgs1); EC 2.7.8.5
7. Water + PGP(18:1(9Z)/22:5(7Z,10Z,13Z,16Z,19Z)) => PG(18:1(9Z)/22:5(7Z,10Z,13Z,16Z,19Z)) + Phosphate; enzyme: Phosphatidylglycerophosphatase and protein-tyrosine phosphatase 1 (Ptpmt1)
8. PG(18:1(9Z)/22:5(7Z,10Z,13Z,16Z,19Z)) + CDP-DG(22:6(4Z,7Z,10Z,13Z,16Z,19Z)/22:6(4Z,7Z,10Z,13Z,16Z,19Z)) => Cytidine monophosphate + CL(18:1(9Z)/22:5(7Z,10Z,13Z,16Z,19Z)/22:6(4Z,7Z,10Z,13Z,16Z,19Z)/22:6(4Z,7Z,10Z,13Z,16Z,19Z)); enzyme: Cardiolipin synthase (CMP-forming) (Crls1)

Linked pathways:
Glycolysis via Dihydroxyacetone phosphate

Proteins:
Glycerol-3-phosphate acyltransferase 1, mitochondrial (Gpam, Q61586); Phosphatidylglycerophosphatase and protein-tyrosine phosphatase 1 (Ptpmt1, Q66GT5); CDP-diacylglycerol--glycerol-3-phosphate 3-phosphatidyltransferase, mitochondrial (Pgs1, Q8BHF7); Phosphatidate cytidylyltransferase 2 (Cds2, Q99L43); 1-acyl-sn-glycerol-3-phosphate acyltransferase epsilon (Agpat5, Q9D1E8); Cardiolipin synthase (CMP-forming) (Crls1, Q80ZM8); Glycerol-3-phosphate dehydrogenase [NAD(+)], cytoplasmic (Gpd1, P13707)

Metabolites:
CDP-DG(18:1(9Z)/22:5(7Z,10Z,13Z,16Z,19Z)); CDP-DG(22:6(4Z,7Z,10Z,13Z,16Z,19Z)/22:6(4Z,7Z,10Z,13Z,16Z,19Z)); CL(18:1(9Z)/22:5(7Z,10Z,13Z,16Z,19Z)/22:6(4Z,7Z,10Z,13Z,16Z,19Z)/22:6(4Z,7Z,10Z,13Z,16Z,19Z)); Clupanodonoyl-CoA; Coenzyme A; Cytidine monophosphate; Cytidine triphosphate; Dihydroxyacetone phosphate; Glycerol 3-phosphate; Hydrogen Ion; LPA(18:1(9Z)/0:0); NAD; NADH; Oleoyl-CoA; PA(18:1(9Z)/22:5(7Z,10Z,13Z,16Z,19Z)); PG(18:1(9Z)/22:5(7Z,10Z,13Z,16Z,19Z)); PGP(18:1(9Z)/22:5(7Z,10Z,13Z,16Z,19Z)); Phosphate; Pyrophosphate; Water

References:
PMID 22409430